seed:Calvin-Benson cycle/Ribulose15BP to Glyceraldehyde3P in Escherichia coli K-12
Subsystem of Escherichia coli str. K-12 substr. MG1655 (brsynth/rpExtractSink), a genome-scale metabolic model of Escherichia coli K-12. It holds 4 reactions and 6 genes.
The model file names no subsystems; reactions are grouped by the subsystem or pathway that their identifiers have in BiGG, VMH, KEGG or MetaCyc, so a group may be only a fragment of its pathway.

reaction | equation | compartment | EC | gene rule | PMID
R243773E7 | D-ribulose 5-phosphate ⇌ D-xylulose 5-phosphate | cytoplasm | 5.1.3.1 | RPE_ECOLI or SGCE_ECOLI | -
R95BAE1CE | H(+) + NADH + 3-phospho-D-glyceroyl phosphate ⇌ D-glyceraldehyde 3-phosphate + NAD(+) + phosphate | cytoplasm | 1.2.1.12, 1.2.1.59 | G3P1_ECOLI | -
R9FED80B1 | D-glyceraldehyde 3-phosphate ⇌ dihydroxyacetone phosphate | cytoplasm | 5.3.1.1 | TPIS_ECOLI | -
R9699FFEC | H2O + D-fructose 1,6-bisphosphate → D-fructose 6-phosphate + phosphate | cytoplasm | 3.1.3.11, 3.1.3.7 | F16PA_ECOLI or GLPX_ECOLI | -

Genes: RPE_ECOLI, SGCE_ECOLI, G3P1_ECOLI, F16PA_ECOLI, GLPX_ECOLI, TPIS_ECOLI